One subsystem of blankName (saracardoso/Metabolic_Models), a genome-scale metabolic model of Homo sapiens: 40 reactions and 39 genes.

1. MAR03877, EC 3.3.1.1
   H2O + SAH → adenosine + homocysteine  (cytosol)
   Genes: AHCY or AHCYL2 or AHCYL1
   Evidence: PMID 8093102

2. MAR03879, EC 4.2.1.22
   homocysteine + serine → H2O + L-cystathionine  (cytosol)
   Genes: CBS
   Evidence: PMID 681363

3. MAR03881, EC 4.4.1.1
   H2O + L-cystathionine → 2-oxobutyrate + cysteine + H+ + NH3  (cytosol)
   Genes: CTH
   Evidence: PMID 10212249, 629532 Closed in the default model.

4. MAR03912, EC 2.6.1.1, 2.6.1.3
   AKG + cysteine ⇌ glutamate + mercaptopyruvate  (cytosol)
   Genes: GOT1 or GOT2
   Evidence: PMID 7426616, 7719646

5. MAR05391, EC 2.6.1.5
   4-methylthio-2-oxobutanoic acid + glutamate → AKG + methionine  (cytosol)
   Genes: TAT Closed in the default model.

6. MAR08066, EC 2.6.1.1, 2.6.1.3
   3-sulfopyruvate + glutamate ⇌ AKG + L-cysteate  (cytosol)
   Genes: GOT1 or GOT2

7. MAR03875, EC 2.5.1.6
   ATP + H2O + methionine → Pi + PPi + SAM  (cytosol)
   Genes: MAT2B or MAT1A or MAT2A
   Evidence: PMID 7213623 Closed in the default model.

8. MAR05390, EC 1.4.3.2
   H2O + methionine + O2 → 4-methylthio-2-oxobutanoic acid + H+ + H2O2 + NH3  (cytosol)
   Genes: IL4I1

9. Methionine Transaminase, EC 3.1.1.3
   methionine + pyruvate → alanine + 4-Methyl-Thio-Oxo-Butyrate  (cytosol)
   Evidence: PMID 1770796, 3689352, 7848263, 619045 Closed in the default model.

10. Methionine Decarboxylase, EC 3.1.1.3
   H+ + 4-Methyl-Thio-Oxo-Butyrate → CO2 + 3-Methyl-Thio-Propionate  (cytosol)
   Evidence: PMID 100496, 619045 Closed in the default model.

11. MAR03928, EC 2.8.1.2
   H+ + mercaptopyruvate + sulfite → H2S2O3 + pyruvate  (cytosol)
   Genes: MPST or TST
   Evidence: PMID 1953758, 851908 Closed in the default model.

12. L-Cysteine L-Homocysteine-Lyase (Deaminating), EC 4.4.1.1
   cysteine + H2O ⇌ H+ + H2S + NH4+ + pyruvate  (cytosol)
   Genes: CTH
   Evidence: PMID 10212249, 629532

13. MAR04323, EC 4.2.1.22
   H+ + H2S + serine → cysteine + H2O  (cytosol)
   Genes: CBS
   Evidence: PMID 681363 Closed in the default model.

14. MAR03995, EC 1.8.1.9
   cystine + H+ + NADPH ⇌ 2 cysteine + NADP+  (cytosol)
   Genes: ATG9B or TXNRD2 or TXNRD3 or TXNRD1
   Evidence: PMID 18042542

15. MAR04302, EC 4.4.1.1, 4.4.1.8
   cysteine + H2O → 2 H+ + H2S + NH3 + pyruvate  (cytosol)
   Genes: CTH
   Evidence: PMID 10212249, 629532 Closed in the default model.

16. MAR08685
   3-mercaptolactate + cysteine + NAD+ → 3-mercaptolactate-cysteine-disulfide + H+ + NADH  (cytosol) Closed in the default model.

17. Formation of Sulfocysteine
   cysteine + H+ + sulfite → S-Sulfo-L-Cysteine  (cytosol)
   Evidence: PMID 2621485 Closed in the default model.

18. MAR06515, EC 2.8.1.2
   mercaptopyruvate + sulfite → pyruvate + thiosulfate  (cytosol)
   Genes: MPST or TST

19. MAR06518, EC 2.8.1.2
   hydrogen-cyanide + mercaptopyruvate → H+ + pyruvate + thiocyanate  (cytosol)
   Genes: MPST or TST

20. MAR03917, EC 2.1.1.13
   5-methyl-THF + homocysteine → H+ + methionine + THF  (cytosol)
   Genes: MTR
   Evidence: PMID 7961628, 9013615 Closed in the default model.

21. MAR03920, EC 3.1.1.2
   H2O + homocysteine-thiolactone ⇌ H+ + homocysteine  (cytosol)
   Genes: PON1 or PON3 or PON2
   Evidence: PMID 12234471, 11226414

22. Formation of Homocystine
   2 GSH + L-Homocystine ⇌ GSSG + 2 homocysteine  (cytosol)
   Evidence: PMID 6808450, 24302617

23. MAR03919, EC 3.5.1.14
   H2O + N-acetylmethionine → acetate + methionine  (cytosol)
   Genes: ABHD14A-ACY1 or ACY1
   Evidence: PMID 9518469 Closed in the default model.

24. MAR03996, EC 1.8.1.6
   cystine + H+ + NADH → 2 cysteine + NAD+  (cytosol) Closed in the default model.

25. MAR05381
   PAPS + thioredoxin → 2 H+ + oxidized thioredoxin + PAP + sulfite  (cytosol)
   Genes: SULT1A3 Closed in the default model.

26. MAR05385, EC 5.3.1.23
   methylthioribose-1p → S-methyl-5-thio-D-ribulose-1-phosphate  (cytosol)
   Genes: MRI1

27. MAR05386, EC 4.2.1.109
   S-methyl-5-thio-D-ribulose-1-phosphate → 2,3-diketo-5-methylthiopentyl-1-phosphate + H2O  (cytosol)
   Genes: APIP

28. Acireductone Synthase, EC 3.1.3.77
   2,3-diketo-5-methylthiopentyl-1-phosphate + H2O → 1,2-dihydroxy-5-(methylthio)pent-1-en-3-one + Pi  (cytosol)
   Genes: ENOPH1
   Evidence: PMID 21749716

29. Acireductone Dixoygenase 1, EC 1.13.11.54
   1,2-dihydroxy-5-(methylthio)pent-1-en-3-one + O2 → 4-methylthio-2-oxobutanoic acid + formate + 2 H+  (cytosol)
   Genes: ADI1
   Evidence: PMID 21749716

30. MAR05418, EC 2.3.1.1
   CoA + H+ + N-acetylmethionine → acetyl-CoA + methionine  (mitochondria)
   Genes: NAGS
   Evidence: PMID 12594532, 12459178 Closed in the default model.

31. MAR05419, EC 2.3.1.1
   CoA + H+ + N-acetyl-L-cysteine ⇌ acetyl-CoA + cysteine  (mitochondria)
   Genes: NAGS
   Evidence: PMID 8898873, 7126172

32. MAR06519, EC 1.1.1.27
   3-mercaptolactate + NAD+ → H+ + mercaptopyruvate + NADH  (cytosol)
   Genes: LDHB or UEVLD or LDHC or LDHAL6A or LDHAL6B Closed in the default model.

33. MAR06520, EC 2.8.1.1
   hydrogen-cyanide + thiosulfate → H+ + sulfite + thiocyanate  (mitochondria)
   Genes: MPST or TST
   Evidence: PMID 1953758, 9070219 Closed in the default model.

34. MAR04189, EC 1.8.3.1
   H2O + O2 + sulfite → H2O2 + sulfate  (mitochondria)
   Genes: SUOX
   Evidence: PMID 12763039, 16475804, 17459792 Closed in the default model.

35. MAR08062
   dehydroalanine + NADPH + PAPS → L-cysteate + NADP+ + PAP  (cytosol)
   Genes: SULT1A3 Closed in the default model.

36. MAR08068, EC 1.1.1.37
   (S)-3-sulfolactate + NAD+ ⇌ 3-sulfopyruvate + H+ + NADH  (cytosol)
   Genes: MDH1 or MDH1B

37. MAR08069, EC 1.1.1.37
   (S)-3-sulfolactate + NAD+ ⇌ 3-sulfopyruvate + H+ + NADH  (mitochondria)
   Genes: MDH2

38. MAR08067, EC 2.6.1.1, 2.6.1.3
   3-sulfopyruvate + glutamate ⇌ AKG + L-cysteate  (mitochondria)
   Genes: GOT2

39. MAR08682
   cystine + 2 GSH → 2 cysteine + GSSG  (cytosol) Closed in the default model.

40. Hypotaurine Oxidase, Extracellular
   O2 + 2 hypotaurine → 2 taurine  (extracellular) Closed in the default model.

Genes: MAT2B, MAT1A, MAT2A, AHCY, AHCYL2, AHCYL1, CBS, CTH, GOT1, GOT2, MTR, ABHD14A-ACY1, ACY1, PON1, PON3, PON2, MPST, TST, ATG9B, TXNRD2, TXNRD3, TXNRD1, SUOX, SULT1A3, MRI1, APIP, ENOPH1, ADI1, IL4I1, TAT, NAGS, LDHB, UEVLD, LDHC, LDHAL6A, LDHAL6B, MDH1, MDH1B, MDH2

Subsystem: Cysteine and methionine metabolism